Butanoate metabolism in Salmonella choleraesuis (strain SC-B67)
Subsystem of Path2Models BMID000000140449, a genome-scale metabolic model of Salmonella choleraesuis (strain SC-B67). It holds 22 reactions and 39 genes.
The model assigns no subsystems; reactions are grouped by the KEGG pathway of their KEGG reaction, so a group may be only a fragment of its pathway. Arrows are two-way because the pipeline did not curate directions.

- H(+) + crotonoyl-CoA(4-) + FADH2 <=> H(+) + butanoyl-CoA + FAD in the intracellular. Butanoyl-CoA:oxygen 2-oxidoreductase (EC 1.3.3.6, 1.3.8.1, 1.3.8.7, 1.3.99.-, 1.3.99.2, 1.3.99.3), encoded by SC0310 or SC0851. KEGG R01175.
- H(+) + NADH(2-) + butanoyl-CoA <=> butanal + CoA + NAD(+) in the intracellular. butanal:NAD+ oxidoreductase (CoA-acylating) (EC 1.2.1.10, 1.2.1.57), encoded by SC1744. KEGG R01172.
- H(+) + NADH(2-) + butanal <=> butan-1-ol + NAD(+) in the intracellular. R03544 (EC 1.1.1.-), no gene assigned. KEGG R03544.
- H(+) + butanal + NADPH <=> butan-1-ol + NADP(+) in the intracellular. R03545 (EC 1.1.1.-), no gene assigned. KEGG R03545.
- 2 H(+) + succinate(2-) + NADPH <=> 4-oxobutanoate + H2O + NADP(+) in the intracellular. Succinate-semialdehyde:NADP+ oxidoreductase (EC 1.2.1.16, 1.2.1.79), encoded by SC2723 or MetaCyc_GH9O_1777_MONOMER or MetaCyc_GH9O_3459_MONOMER. KEGG R00714.
- H(+) + acetoacetyl-CoA(4-) + NADPH <=> (S)-3-hydroxybutanoyl-CoA(4-) + NADP(+) in the intracellular. (S)-3-Hydroxybutanoyl-CoA:NADP+ oxidoreductase (EC 1.1.1.157, 1.1.1.35), encoded by SC2390 or SC3880. KEGG R01976.
- H(+) + NADH(2-) + acetoacetyl-CoA(4-) <=> (S)-3-hydroxybutanoyl-CoA(4-) + NAD(+) in the intracellular. (S)-3-Hydroxybutanoyl-CoA:NAD+ oxidoreductase (EC 1.1.1.157, 1.1.1.211, 1.1.1.35), encoded by SC2390 or SC3880. KEGG R01975.
- H2O + crotonoyl-CoA(4-) <=> (S)-3-hydroxybutanoyl-CoA(4-) in the intracellular. (S)-3-Hydroxybutanoyl-CoA hydro-lyase (EC 4.2.1.-, 4.2.1.116, 4.2.1.17, 4.2.1.55), encoded by SC2390 or SC3880. KEGG R03026.
- (R)-3-hydroxybutanoyl-CoA(4-) <=> (S)-3-hydroxybutanoyl-CoA(4-) in the intracellular. (S)-3-Hydroxybutanoyl-CoA 3-epimerase (EC 5.1.2.3), encoded by SC2390 or SC3880. KEGG R03276.
- 2 H(+) + NADH(2-) + succinate(2-) <=> 4-oxobutanoate + H2O + NAD(+) in the intracellular. Succinate-semialdehyde:NAD+ oxidoreductase (EC 1.2.1.16, 1.2.1.24), encoded by SC2723. KEGG R00713.
- H(+) + NADH(2-) + crotonoyl-CoA(4-) <=> butanoyl-CoA + NAD(+) in the intracellular. Butanoyl-CoA:(acceptor) 2,3-oxidoreductase (EC 1.3.1.44, 1.3.8.1, 1.3.99.2), encoded by SC0310 or SC0851. KEGG R01171.
- acetyl-CoA(4-) + butyrate <=> butanoyl-CoA + acetate in the intracellular. Butanoyl-CoA:acetate CoA-transferase (EC 2.8.3.8), encoded by MetaCyc_GH9O_3878_MONOMER. KEGG R01179.
- H(+) + butanoyl-CoA + NADPH <=> butanal + CoA + NADP(+) in the intracellular. butanal:NADP+ oxidoreductase (CoA-acylating) (EC 1.2.1.10, 1.2.1.57), encoded by MetaCyc_GH9O_1491_MONOMER. KEGG R01173.
- 4-oxobutanoate + L-glutamate <=> 4-aminobutanoate + 2-oxoglutarate in the intracellular. 4-aminobutanoate:2-oxoglutarate aminotransferase (EC 2.6.1.19), encoded by SC2724 or MetaCyc_GH9O_3460_MONOMER. KEGG R01648.
- 4-oxobutanoate + L-alanine zwitterion <=> 4-aminobutanoate + pyruvate in the intracellular. 4-aminobutyrate transaminase (pyruvate dependent) (EC 2.6.1.-, 2.6.1.96), encoded by SC2724. KEGG R10178.
- H(+) + 2 pyruvate <=> CO(2) + 2-acetyllactate in the intracellular. pyruvate:pyruvate acetaldehydetransferase (decarboxylating) (EC 2.2.1.6, 4.1.3.18), encoded by SC0113 or SC0114 or SC3715 or SC3716 or SC3807 or MetaCyc_GH9O_146_MONOMER or MetaCyc_GH9O_147_MONOMER or MetaCyc_GH9O_4707_MONOMER or MetaCyc_GH9O_4708_MONOMER or MetaCyc_GH9O_4836_MONOMER or MetaCyc_GH9O_4837_MONOMER. KEGG R00006, R00226.
- H(+) + CO(2) + reduced ferredoxin + acetyl-CoA(4-) <=> CoA + oxidized ferredoxin + pyruvate in the intracellular. pyruvate:ferredoxin 2-oxidoreductase (CoA-acetylating) (EC 1.2.7.-, 1.2.7.1), encoded by SC0151 or SC0152 or SC0153 or SC0838 or SC0927 or SC3187 or SC1645. KEGG R01196.
- CoA + pyruvate <=> acetyl-CoA(4-) + formate in the intracellular. Acetyl-CoA:formate C-acetyltransferase (EC 1.97.1.4, 2.3.1.54), encoded by SC0838 or SC0927 or SC3187 or SC0151 or SC0152 or SC0153 or MetaCyc_GH9O_5087_MONOMER. KEGG R00212.
- CoA + acetoacetyl-CoA(4-) <=> 2 acetyl-CoA(4-) in the intracellular. Acetyl-CoA:acetyl-CoA C-acetyltransferase (EC 2.3.1.16, 2.3.1.9), encoded by SC2958. KEGG R00238.
- succinate(2-) + Ubiquinone <=> Ubiquinol + fumarate(2-) in the intracellular. Succinate:ubiquinone oxidoreductase (EC 1.3.5.1), encoded by SC0737 or SC0738 or SC0739 or SC4219 or SC4220 or SC4221 or SC4222. KEGG R02164.
- fumarate(2-) <=> maleate(2-) in the intracellular. Maleate cis-trans-isomerase (EC 5.2.1.1), no gene assigned. KEGG R01087.
- H2O + crotonoyl-CoA(4-) <=> (R)-3-hydroxybutanoyl-CoA(4-) in the intracellular. (3R)-3-Hydroxybutanoyl-CoA hydro-lyase (EC 1.1.1.36, 4.2.1.55), no gene assigned. KEGG R03027.